One subsystem of 4F10 (sirno/niche_expansion_data), a genome-scale metabolic model of an organism or community that the file does not name: 13 reactions and 14 genes.
The model file names no subsystems; reactions are grouped by the subsystem or pathway that their identifiers have in BiGG, VMH, KEGG or MetaCyc, so a group may be only a fragment of its pathway.

reaction | equation | compartment | EC | gene rule | PMID
Sedoheptulose 1,7-bisphosphate D-glyceraldehyde-3-phosphate-lyase | Sedoheptulose 1,7-bisphosphate <-> Dihydroxyacetone phosphate + D-Erythrose 4-phosphate | cytosol | 4.1.2.13 | SEED_fig_6666666_336700_peg_1036 | -
Transaldolase | Glyceraldehyde 3-phosphate + Sedoheptulose 7-phosphate <-> D-Erythrose 4-phosphate + D-Fructose 6-phosphate | cytosol | 2.2.1.2 | SEED_fig_6666666_336700_peg_3279 | -
Transketolase | D-Erythrose 4-phosphate + D-Xylulose 5-phosphate <-> D-Fructose 6-phosphate + Glyceraldehyde 3-phosphate | cytosol | 2.2.1.1 | SEED_fig_6666666_336700_peg_1278 | -
Transketolase | Alpha-D-Ribose 5-phosphate + D-Xylulose 5-phosphate <-> Glyceraldehyde 3-phosphate + Sedoheptulose 7-phosphate | cytosol | 2.2.1.1 | SEED_fig_6666666_336700_peg_1278 | -
Glucose 6-phosphate dehydrogenase | D-Glucose 6-phosphate + Nicotinamide adenine dinucleotide phosphate <-> 6-phospho-D-glucono-1,5-lactone + H+ + Nicotinamide adenine dinucleotide phosphate - reduced | cytosol | 1.1.1.49 | SEED_fig_6666666_336700_peg_1854 or SEED_fig_6666666_336700_peg_938 | -
6-phosphogluconolactonase | 6-phospho-D-glucono-1,5-lactone + H2O -> 6-Phospho-D-gluconate + H+ | cytosol | 3.1.1.31 | SEED_fig_6666666_336700_peg_3457 or SEED_fig_6666666_336700_peg_939 | -
6-phosphogluconate dehydratase | 6-Phospho-D-gluconate -> 2-Dehydro-3-deoxy-D-gluconate 6-phosphate + H2O | cytosol | 4.2.1.12 | SEED_fig_6666666_336700_peg_1856 | -
2-dehydro-3-deoxy-phosphogluconate aldolase | 2-Dehydro-3-deoxy-D-gluconate 6-phosphate -> Glyceraldehyde 3-phosphate + Pyruvate | cytosol | 4.1.2.55 | SEED_fig_6666666_336700_peg_1780 | -
Phosphogluconate dehydrogenase | 6-Phospho-D-gluconate + Nicotinamide adenine dinucleotide phosphate -> CO2 + Nicotinamide adenine dinucleotide phosphate - reduced + D-Ribulose 5-phosphate | cytosol | 1.1.1.44 | SEED_fig_6666666_336700_peg_2369 | -
Ribulose 5-phosphate 3-epimerase | D-Ribulose 5-phosphate <-> D-Xylulose 5-phosphate | cytosol | 5.1.3.1 | SEED_fig_6666666_336700_peg_158 | -
Ribose-5-phosphate isomerase | Alpha-D-Ribose 5-phosphate <-> D-Ribulose 5-phosphate | cytosol | 5.3.1.6 | SEED_fig_6666666_336700_peg_3038 or SEED_fig_6666666_336700_peg_3391 | -
Glucose 6 phosphate isomerase | D-Glucose 6-phosphate <-> Beta D glucose 6 phosphate | cytosol | 5.3.1.9 | SEED_fig_6666666_336700_peg_940 | -
Beta-D-Glucose-6-phosphate NADP+ 1-oxoreductase | Nicotinamide adenine dinucleotide phosphate + Beta D glucose 6 phosphate -> 6-phospho-D-glucono-1,5-lactone + H+ + Nicotinamide adenine dinucleotide phosphate - reduced | cytosol | 1.1.1.49 | SEED_fig_6666666_336700_peg_1854 | -

Subsystem: Pentose phosphate pathway